De Novo Triacylglycerol Biosynthesis TG(16:0/24:1(15Z)/22:0) (SMP0017928, PW018803)

Organism: Homo sapiens
Category: Metabolite Pathway / Metabolic

Description
A triglyceride (TG, triacylglycerol, TAG, or triacylglyceride) is an ester derived from glycerol and three fatty acids. Triglycerides are the main constituents of body fat in humans and other animals, as well as vegetable fat. They are also present in the blood to enable the bidirectional transference of adipose fat and blood glucose from the liver, and are a major component of human skin oils. (Wikipedia) De novo biosynthesis of triglycerides is also known as the phosphatidic acid pathway, and it is mainly associated with the liver and adipose tissue. All membrane-localized enzymes are coloured dark green in the image. First, dihydroxyacetone phosphate (or glycerone phosphate) from glycolysis is used by the cytosolic enzyme glycerol-3-phosphate dehydrogenase [NAD(+)] to synthesize sn-glycerol 3-phosphate. Second, the mitochondrial outer membrane enzyme glycerol-3-phosphate acyltransferase esterifies an acyl-group to the sn-1 position of sn-glycerol 3-phosphate to form 1-acyl-sn-glycerol 3-phosphate (lysophosphatidic acid or LPA). The next three steps are localized to the endoplasmic reticulum membrane. The enzyme 1-acyl-sn-glycerol-3-phosphate acyltransferase converts LPA into phosphatidic acid (1,2-diacyl-sn-glycerol 3-phosphate) by esterifying an acyl-group to the sn-2 position of the glycerol backbone. Next, magnesium-dependent phosphatidate phosphatase catalyzes the conversion of phosphatidic acid into diacylglycerol. Last, the enzyme diacylglycerol O-acyltransferase synthesizes triacylglycerol from diacylglycerol and a fatty acyl-CoA.

Proteins
Glycerol-3-phosphate acyltransferase 1, mitochondrial (GPAM, Q9HCL2); Glycerol-3-phosphate dehydrogenase [NAD(+)], cytoplasmic (GPD1, P21695); 1-acyl-sn-glycerol-3-phosphate acyltransferase alpha (AGPAT1, Q99943); Diacylglycerol O-acyltransferase 1 (DGAT1, O75907); Phosphatidate phosphatase LPIN1 (LPIN1, Q14693)

Metabolites
Coenzyme A; DG(16:0/24:1(15Z)/0:0); Dihydroxyacetone phosphate; Docosanoyl-CoA; Glycerol 3-phosphate; Hydrogen Ion; LPA(16:0/0:0); NAD; NADH; Nervonoyl-CoA; PA(16:0/24:1(15Z)); Palmityl-CoA; Phosphate; TG(16:0/24:1(15Z)/22:0); Water

Steps
1. NADH + Dihydroxyacetone phosphate + Hydrogen Ion => NAD + Glycerol 3-phosphate; catalysed by Glycerol-3-phosphate dehydrogenase [NAD(+)], cytoplasmic (GPD1)
2. Palmityl-CoA + Glycerol 3-phosphate => Coenzyme A + LPA(16:0/0:0); catalysed by Glycerol-3-phosphate acyltransferase 1, mitochondrial (GPAM)
3. Nervonoyl-CoA + LPA(16:0/0:0) => Coenzyme A + PA(16:0/24:1(15Z)); catalysed by 1-acyl-sn-glycerol-3-phosphate acyltransferase alpha (AGPAT1)
4. Water + PA(16:0/24:1(15Z)) => DG(16:0/24:1(15Z)/0:0) + Phosphate; catalysed by Phosphatidate phosphatase LPIN1 (LPIN1)
5. DG(16:0/24:1(15Z)/0:0) + Docosanoyl-CoA => Coenzyme A + TG(16:0/24:1(15Z)/22:0); catalysed by Diacylglycerol O-acyltransferase 1 (DGAT1)

Linked pathways
Glycolysis via Dihydroxyacetone phosphate

References
PMID 18238778, PMID 21873652, PMID 16214399, PMID 8944226, PMID 24549054, PMID 7772607, PMID 14702039, PMID 17974005